Path2Models BMID000000142269: Polyketide sugar unit biosynthesis
Organism: Serratia marcescens WW4
2 reactions and 3 genes.
The model assigns no subsystems; reactions are grouped by the KEGG pathway of their KEGG reaction, so a group may be only a fragment of its pathway. Arrows are two-way because the pipeline did not curate directions.

1. dTDPglucose 4,6-hydro-lyase (MNXR5009_i), EC 4.2.1.46
   H2O + dTDP-4-dehydro-6-deoxy-alpha-D-glucose ⇌ dTDP-alpha-D-glucose  (intracellular)
   Genes: SMWW4_v1c01750
   KEGG R06513

2. dTTP:alpha-D-glucose-1-phosphate thymidylyltransferase (MNXR31449_i), EC 2.7.7.24, 2.7.7.33
   H(+) + diphosphate(3-) + dTDP-alpha-D-glucose ⇌ H(+) + dTTP(3-) + alpha-D-glucose 1-phosphate(2-)  (intracellular)
   Genes: SMWW4_v1c01760 or SMWW4_v1c05140
   KEGG R02328

Genes: SMWW4_v1c01750, SMWW4_v1c01760, SMWW4_v1c05140